One subsystem of AGORA2 Salmonella enterica subsp enterica serovar Agona str SH11G1113, a genome-scale metabolic model of Salmonella enterica subsp enterica serovar Agona str SH11G1113, version 2.01: 9 reactions and 19 genes.

reaction | equation | compartment | EC | gene rule | PMID
2-Dehydro-3-deoxy-L-arabinonate hydro-lyase | 2-Dehydro-3-deoxy-L-pentonate => 2,5-Dioxopentanoate + H2O | cytosol | 4.2.1.43 | F434_RS33035 or WP_000048160.1 | -
L-ascorbate 6-phosphate lactonase | L-ascorbate-6-phosphate + H2O => 3-keto-L-gulonate-6-phosphate + H+ | cytosol | 3.1.1.- | F434_RS44595 | -
galactarate dehydratase | D-Galactarate => 5-Dehydro-4-deoxy-D-glucarate + H2O | cytosol | 4.2.1.42 | (WP_000739136.1 or F434_RS43255) or (F434_RS32975 or F434_RS26635 or WP_000822143.1_A or WP_000697849.1 or F434_RS32030 or WP_000822143.1_B) | -
5-Dehydro-4-deoxy-D-glucarate hydro-lyase (decarboxylating), irreversible | 5-Dehydro-4-deoxy-D-glucarate + H+ => 2,5-Dioxopentanoate + CO2 + H2O | cytosol | - | WP_000565903.1_B or WP_000565903.1_A | -
5-dehydro-4-deoxyglucarate aldolase | 5-Dehydro-4-deoxy-D-glucarate => 2-Hydroxy-3-oxopropanoate + Pyruvate | cytosol | 4.1.2.20 | F434_RS43260 | -
2-dehydro-3-deoxyglucarate aldolase (EC 4.1.2.20) | 2-Hydroxy-3-oxopropanoate + Pyruvate <=> 2-Dehydro-3-deoxy-D-glucarate | cytosol | 4.1.2.20 | F434_RS43260 | -
glucarate dehydratase | D-glucarate(2-) => 5-Dehydro-4-deoxy-D-glucarate + H2O | cytosol | 4.2.1.40 | (WP_000107112.1 or F434_RS0124545 or WP_071591117.1) or WP_000282953.1 | -
D-glucarate hydro-lyase | D-glucarate(2-) => 2-Dehydro-3-deoxy-D-glucarate + H2O | cytosol | 4.2.1.40 | (WP_071591117.1 or WP_000107112.1 or F434_RS0124545) or WP_000282953.1 | -
L-Gulono-1,4-lactone lactonohydrolase | L-gulono-1,4-lactone + H2O <=> L-gulonate + H+ | cytosol | - | WP_000560527.1 | -

Genes: F434_RS33035, WP_000048160.1, F434_RS43260, F434_RS44595, WP_000565903.1_B, WP_000565903.1_A, WP_000739136.1, F434_RS43255, F434_RS32975, F434_RS26635, WP_000822143.1_A, WP_000697849.1, F434_RS32030, WP_000822143.1_B, WP_000107112.1, F434_RS0124545, WP_071591117.1, WP_000282953.1, WP_000560527.1

Subsystem: Ascorbate and aldarate metabolism